Ubiquinone and other terpenoid-quinone biosynthesis in Fusobacterium nucleatum subsp. nucleatum ATCC 23726
Subsystem of 525283.9 (emmamglass/PATHGENN), a genome-scale metabolic model of Fusobacterium nucleatum subsp. nucleatum ATCC 23726. It holds 11 reactions and 11 genes.
The model file names no subsystems; reactions are grouped by the subsystem or pathway that their identifiers have in BiGG, VMH, KEGG or MetaCyc, so a group may be only a fragment of its pathway.
Gene identifiers with a prefix, such as crs:FQB35_03005, appear to be sequence matches in KEGG and can belong to other species.

1. R08774 (rxn15783_c), EC 2.1.1.201
   S-Adenosyl-L-methionine + 2-Polyprenyl-6-methoxy-1,4-benzoquinone ⇌ 2-Polyprenyl-3-methyl-6-methoxy-1,4-benzoquinone + S-Adenosyl-homocysteine + H+  (cytosol)
   Genes: crs:FQB35_03005 or cki:Calkr_2324 or fnu:FN1543

2. S-Adenosyl-L-Methione:Demethylmenaquinone Methyltransferase (rxn06831_c), EC 2.1.1.163
   2dmmq7 + S-Adenosyl-L-methionine ⇌ mql7 + S-Adenosyl-homocysteine + H+  (cytosol)
   Genes: crs:FQB35_03005 or cki:Calkr_2324 or fnu:FN1543

3. S-adenosyl-L-methione:demethylmenaquinol methyltransferase (rxn16584_c), EC 2.1.1.163
   Demethylmenaquinol + S-Adenosyl-L-methionine ⇌ Menaquinol + S-Adenosyl-homocysteine + H+  (cytosol)
   Genes: crs:FQB35_03005 or cki:Calkr_2324 or fnu:FN1543

4. Nadh:Menaquinone Oxidoreductase (rxn11156_c), EC 1.6.5.2
   NADH + H+ + mql7 ⇌ NAD + Menaquinol  (cytosol)
   Genes: bcz:BCE33L3128 or nba:CUN60_06270 or dwd:DSCW_49790

5. rxn03397_c, EC 2.1.1.201
   2-Octaprenyl-6-methoxy-1,4-benzoquinone + S-Adenosyl-L-methionine → 2-Octaprenyl-3-methyl-6-methoxy-1,4-benzoquinone + S-Adenosyl-homocysteine + H+  (cytosol)
   Genes: crs:FQB35_03005 or cki:Calkr_2324 or fnu:FN1543

6. rxn04673 (rxn04673_c), EC 2.5.1.-
   1-4-Dihydroxy-2-naphthoate + Phytyl diphosphate → Demethylphylloquinone + CO2 + PPi + 2 H+  (cytosol)
   Genes: fnu:FN1542

7. rxn04674 (rxn04674_c), EC 2.1.1.163
   Demethylphylloquinone + S-Adenosyl-L-methionine → Vitamin K1 + S-Adenosyl-homocysteine + H+  (cytosol)
   Genes: crs:FQB35_03005 or cki:Calkr_2324 or fnu:FN1543

8. Tyrosine Transaminase (rxn37937_c), EC 2.6.1.1, 2.6.1.5, 2.6.1.57
   L-Tyrosine + 2-Oxoglutarate ⇌ p-hydroxyphenylpyruvate + L-Glutamate  (cytosol)
   Genes: fne:FSDG_00057 or aman:B6F84_11190 or fnu:FN1152

9. RXN-2562 (rxn23800_c), EC 2.1.1.95
   delta-Tocopherol + S-Adenosyl-L-methionine → beta-Tocopherol + S-Adenosyl-homocysteine + H+  (cytosol)
   Genes: lbo:LBWT_42280

10. S-adenosyl-L-methionine:gamma-tocopherol 5-O-methyltransferase (rxn27334_c), EC 2.1.1.95
   gamma-Tocopherol + S-Adenosyl-L-methionine → Vitamin E + S-Adenosyl-homocysteine + H+  (cytosol)
   Genes: lbo:LBWT_42280

11. chorismate pyruvate-lyase (4-hydroxybenzoate-forming) (rxn00966_c), EC 4.1.3.40
   4-Hydroxybenzoate + Pyruvate → Chorismate  (cytosol)